Pathway: Metabolic pathways - Brucella ovis (part 4 of 7)
KEGG pathway bov01100
Organism: Brucella ovis (Prokaryotes > Bacteria > Alphaproteobacteria > Brucella)
Derived from the reference map by orthology, which does not show that the pathway is active here.

Riboflavin biosynthesis, plants and bacteria, GTP => riboflavin/FMN/FAD (module M00125, partly present):
5) New starting compound: D-Ribulose 5-phosphate <=> L-3,4-Dihydroxybutan-2-one 4-phosphate. D-Ribulose 5-phosphate <=> L-3,4-Dihydroxybutan-2-one 4-phosphate + Formate (R07281, EC 4.1.99.12). Catalysed by 3,4-dihydroxy 2-butanone 4-phosphate synthase / GTP cyclohydrolase II: ribAB.
6) 5-Amino-6-(1-D-ribitylamino)uracil + L-3,4-Dihydroxybutan-2-one 4-phosphate <=> 6,7-Dimethyl-8-(D-ribityl)lumazine. 5-Amino-6-(1-D-ribitylamino)uracil + L-3,4-Dihydroxybutan-2-one 4-phosphate <=> 6,7-Dimethyl-8-(D-ribityl)lumazine + 2 H2O + Orthophosphate (R04457, EC 2.5.1.78). Catalysed by 6,7-dimethyl-8-ribityllumazine synthase: ribH (BOV_0762), ribH-2 (BOV_A0649).
7) 6,7-Dimethyl-8-(D-ribityl)lumazine <=> Riboflavin. 2 6,7-Dimethyl-8-(D-ribityl)lumazine <=> Riboflavin + 5-Amino-6-(1-D-ribitylamino)uracil (R00066, EC 2.5.1.9). Catalysed by riboflavin synthase: ribE (BOV_0761).
8) Riboflavin <=> FMN. ATP + Riboflavin <=> ADP + FMN (R00549, EC 2.7.1.26). Catalysed by riboflavin kinase / FMN adenylyltransferase: ribF (BOV_A0180).
9) FMN <=> FAD. ATP + FMN <=> Diphosphate + FAD (R00161, EC 2.7.7.2). Catalysed by riboflavin kinase / FMN adenylyltransferase: ribF.

Methionine biosynthesis, aspartate => homoserine => methionine (module M00017, partly present):
1) L-Aspartate <=> 4-Phospho-L-aspartate. Reaction R00480 (BOV_1802), as in step 1 of module M00016.
2) 4-Phospho-L-aspartate <=> L-Aspartate 4-semialdehyde. Reaction R02291 (asd), as in step 2 of module M00016.
3) L-Aspartate 4-semialdehyde <=> L-Homoserine. Reaction R01773 (hom), as in step 3 of module M00018. Alternatively: Reaction R01775 (hom), as in step 3 of module M00018.
4) L-Homoserine <=> O-Succinyl-L-homoserine. Succinyl-CoA + L-Homoserine <=> CoA + O-Succinyl-L-homoserine (R01777, EC 2.3.1.46). Catalysed by homoserine O-succinyltransferase/O-acetyltransferase: metA (BOV_A0424).
5) O-Succinyl-L-homoserine <=> L-Cystathionine. Reaction R03260. No gene is listed for this step.
6) From the product of step 3: L-Homoserine <=> O-Phospho-L-homoserine. Reaction R01771 (thrB), as in step 4 of module M00018.
7) O-Phospho-L-homoserine <=> L-Cystathionine. Reaction R13363. No gene is listed for this step.
8) L-Cystathionine <=> L-Homocysteine. L-Cystathionine + H2O <=> L-Homocysteine + Ammonia + Pyruvate (R01286, EC 4.4.1.13). Catalysed by cysteine-S-conjugate beta-lyase: metC (BOV_0734).
9) L-Homocysteine <=> L-Methionine. 5-Methyltetrahydrofolate + L-Homocysteine <=> Tetrahydrofolate + L-Methionine (R00946, EC 2.1.1.13). Catalysed by 5-methyltetrahydrofolate--homocysteine methyltransferase: metH (BOV_0182).

Pimeloyl-ACP biosynthesis, BioC-BioH pathway, malonyl-ACP => pimeloyl-ACP (module M00572, partly present):
1) Malonyl-[acyl-carrier protein] <=> Malonyl-[acp] methyl ester. Reaction R09543. No gene is listed for this step.
2) Malonyl-[acp] methyl ester <=> 3-Ketoglutaryl-[acp] methyl ester. Malonyl-[acp] methyl ester + Malonyl-[acyl-carrier protein] <=> 3-Ketoglutaryl-[acp] methyl ester + CO2 + Acyl-carrier protein (R10115, EC 2.3.1.179, 2.3.1.41). Catalysed by 3-oxoacyl-[acyl-carrier-protein] synthase I: fabB; 3-oxoacyl-[acyl-carrier-protein] synthase II: fabF, BOV_0845, BOV_0846.
3) 3-Ketoglutaryl-[acp] methyl ester <=> 3-Hydroxyglutaryl-[acp] methyl ester. 3-Ketoglutaryl-[acp] methyl ester + NADPH + H+ <=> 3-Hydroxyglutaryl-[acp] methyl ester + NADP+ (R10116, EC 1.1.1.100). Catalysed by 3-oxoacyl-[acyl-carrier protein] reductase: fabG, BOV_A0027, BOV_A0339, BOV_A0727, BOV_A0955.
4) 3-Hydroxyglutaryl-[acp] methyl ester <=> Enoylglutaryl-[acp] methyl ester. 3-Hydroxyglutaryl-[acp] methyl ester <=> Enoylglutaryl-[acp] methyl ester + H2O (R10117, EC 4.2.1.59). Catalysed by 3-hydroxyacyl-[acyl-carrier-protein] dehydratase: fabZ.
5) Enoylglutaryl-[acp] methyl ester <=> Glutaryl-[acp] methyl ester. Enoylglutaryl-[acp] methyl ester + NADPH + H+ <=> Glutaryl-[acp] methyl ester + NADP+ (R10118, EC 1.3.1.10). Catalysed by enoyl-[acyl-carrier protein] reductase I: fabI-1, fabI-2.
6) Glutaryl-[acp] methyl ester <=> 3-Ketopimeloyl-[acp] methyl ester. Glutaryl-[acp] methyl ester + Malonyl-[acyl-carrier protein] <=> 3-Ketopimeloyl-[acp] methyl ester + CO2 + Acyl-carrier protein (R10119, EC 2.3.1.179, 2.3.1.41). Catalysed by 3-oxoacyl-[acyl-carrier-protein] synthase I: fabB; 3-oxoacyl-[acyl-carrier-protein] synthase II: fabF, BOV_0845, BOV_0846.
7) 3-Ketopimeloyl-[acp] methyl ester <=> 3-Hydroxypimeloyl-[acp] methyl ester. 3-Ketopimeloyl-[acp] methyl ester + NADPH + H+ <=> 3-Hydroxypimeloyl-[acp] methyl ester + NADP+ (R10120, EC 1.1.1.100). Catalysed by 3-oxoacyl-[acyl-carrier protein] reductase: fabG, BOV_A0027, BOV_A0339, BOV_A0727, BOV_A0955.
8) 3-Hydroxypimeloyl-[acp] methyl ester <=> Enoylpimeloyl-[acp] methyl ester. 3-Hydroxypimeloyl-[acp] methyl ester <=> Enoylpimeloyl-[acp] methyl ester + H2O (R10121, EC 4.2.1.59). Catalysed by 3-hydroxyacyl-[acyl-carrier-protein] dehydratase: fabZ.
9) Enoylpimeloyl-[acp] methyl ester <=> Pimeloyl-[acyl-carrier protein] methyl ester. Enoylpimeloyl-[acp] methyl ester + NADPH + H+ <=> Pimeloyl-[acyl-carrier protein] methyl ester + NADP+ (R10122, EC 1.3.1.10). Catalysed by enoyl-[acyl-carrier protein] reductase I: fabI-1, fabI-2.
10) Pimeloyl-[acyl-carrier protein] methyl ester <=> Pimeloyl-[acyl-carrier protein]. Reaction R09725. No gene is listed for this step.

C5 isoprenoid biosynthesis, non-mevalonate pathway (module M00096, partly present):
1) D-Glyceraldehyde 3-phosphate + Pyruvate <=> 1-Deoxy-D-xylulose 5-phosphate. Pyruvate + D-Glyceraldehyde 3-phosphate <=> 1-Deoxy-D-xylulose 5-phosphate + CO2 (R05636, EC 2.2.1.7). Catalysed by 1-deoxy-D-xylulose-5-phosphate synthase: dxs (BOV_0443).
2) 1-Deoxy-D-xylulose 5-phosphate <=> 2-C-Methyl-D-erythritol 4-phosphate. Reaction R05688. No gene is listed for this step.
3) 2-C-Methyl-D-erythritol 4-phosphate <=> 4-(Cytidine 5'-diphospho)-2-C-methyl-D-erythritol. 2-C-Methyl-D-erythritol 4-phosphate + CTP <=> 4-(Cytidine 5'-diphospho)-2-C-methyl-D-erythritol + Diphosphate (R05633, EC 2.7.7.60). Catalysed by 2-C-methyl-D-erythritol 4-phosphate cytidylyltransferase / 2-C-methyl-D-erythritol 2,4-cyclodiphosphate synthase: BOV_1078.
4) 4-(Cytidine 5'-diphospho)-2-C-methyl-D-erythritol <=> 2-Phospho-4-(cytidine 5'-diphospho)-2-C-methyl-D-erythritol. 4-(Cytidine 5'-diphospho)-2-C-methyl-D-erythritol + ATP <=> 2-Phospho-4-(cytidine 5'-diphospho)-2-C-methyl-D-erythritol + ADP (R05634, EC 2.7.1.148). Catalysed by 4-diphosphocytidyl-2-C-methyl-D-erythritol kinase: ispE (BOV_0403).
5) 2-Phospho-4-(cytidine 5'-diphospho)-2-C-methyl-D-erythritol <=> 2-C-Methyl-D-erythritol 2,4-cyclodiphosphate. 2-Phospho-4-(cytidine 5'-diphospho)-2-C-methyl-D-erythritol <=> 2-C-Methyl-D-erythritol 2,4-cyclodiphosphate + CMP (R05637, EC 4.6.1.12). Catalysed by 2-C-methyl-D-erythritol 4-phosphate cytidylyltransferase / 2-C-methyl-D-erythritol 2,4-cyclodiphosphate synthase: BOV_1078.
6) 2-C-Methyl-D-erythritol 2,4-cyclodiphosphate <=> 1-Hydroxy-2-methyl-2-butenyl 4-diphosphate. 2-C-Methyl-D-erythritol 2,4-cyclodiphosphate + 2 Reduced ferredoxin <=> 1-Hydroxy-2-methyl-2-butenyl 4-diphosphate + H2O + 2 Oxidized ferredoxin (R08689, EC 1.17.7.1). Catalysed by (E)-4-hydroxy-3-methylbut-2-enyl-diphosphate synthase: ispG (BOV_1713). Alternatively: 1-Hydroxy-2-methyl-2-butenyl 4-diphosphate + H2O + Oxidized flavodoxin <=> 2-C-Methyl-D-erythritol 2,4-cyclodiphosphate + Reduced flavodoxin (R10859, EC 1.17.7.3). Catalysed by (E)-4-hydroxy-3-methylbut-2-enyl-diphosphate synthase: ispG.
7) 1-Hydroxy-2-methyl-2-butenyl 4-diphosphate <=> Isopentenyl diphosphate. 1-Hydroxy-2-methyl-2-butenyl 4-diphosphate + 2 Reduced ferredoxin + 2 H+ <=> Isopentenyl diphosphate + 2 Oxidized ferredoxin + H2O (R05884, EC 1.17.7.4). Catalysed by 4-hydroxy-3-methylbut-2-en-1-yl diphosphate reductase: ispH (BOV_0480).
8) Isopentenyl diphosphate <=> Dimethylallyl diphosphate. Reaction R01123. No gene is listed for this step.

Ubiquinone biosynthesis, O2-independent, prokaryotes, chorismate (+ polyprenyl-PP) => ubiquinol (module M00989, partly present):
1) Chorismate <=> 4-Hydroxybenzoate. Reaction R01302. No gene is listed for this step.
2) 4-Hydroxybenzoate + all-trans-Polyprenyl diphosphate <=> 4-Hydroxy-3-polyprenylbenzoate. all-trans-Polyprenyl diphosphate + 4-Hydroxybenzoate <=> 4-Hydroxy-3-polyprenylbenzoate + Diphosphate (R05000, EC 2.5.1.39). Catalysed by 4-hydroxybenzoate polyprenyltransferase: ubiA (BOV_0423).
3) 4-Hydroxy-3-polyprenylbenzoate <=> 2-Polyprenylphenol. 2-Polyprenylphenol + CO2 <=> 4-Hydroxy-3-polyprenylbenzoate (R04985, EC 4.1.1.98). Catalysed by 4-hydroxy-3-polyprenylbenzoate decarboxylase: ubiD (BOV_A0268); flavin prenyltransferase: BOV_A0269.
4) 2-Polyprenylphenol <=> 2-Polyprenyl-6-hydroxyphenol. 2-Polyprenylphenol + Prephenate + Acceptor <=> 2-Polyprenyl-6-hydroxyphenol + Phenylpyruvate + CO2 + Reduced acceptor (R13439, EC 1.97.1.15). Catalysed by 2-(all-trans-polyprenyl)phenol 6-hydroxylase (prephenate) UbiU: BOV_A0266; 2-(all-trans-polyprenyl)phenol 6-hydroxylase (prephenate) UbiV: BOV_A0265.
5) 2-Polyprenyl-6-hydroxyphenol <=> 2-Polyprenyl-6-methoxyphenol. 2-Polyprenyl-6-hydroxyphenol + S-Adenosyl-L-methionine <=> 2-Polyprenyl-6-methoxyphenol + S-Adenosyl-L-homocysteine (R08769, EC 2.1.1.222). Catalysed by 2-polyprenyl-6-hydroxyphenyl methylase / 3-demethylubiquinone-9 3-methyltransferase: ubiG (BOV_1803).
6) 2-Polyprenyl-6-methoxyphenol <=> 2-Methoxy-6-all-trans-polyprenyl-1,4-benzoquinol. 2-Polyprenyl-6-methoxyphenol + Prephenate + Acceptor <=> 2-Methoxy-6-all-trans-polyprenyl-1,4-benzoquinol + Phenylpyruvate + CO2 + Reduced acceptor (R13440, EC 1.97.1.15). Catalysed by 2-(all-trans-polyprenyl)phenol 6-hydroxylase (prephenate) UbiU: BOV_A0266; 2-(all-trans-polyprenyl)phenol 6-hydroxylase (prephenate) UbiV: BOV_A0265.
7) 2-Methoxy-6-all-trans-polyprenyl-1,4-benzoquinol <=> 5-Methoxy-2-methyl-3-(all-trans-polyprenyl)benzene-1,4-diol. S-Adenosyl-L-methionine + 2-Methoxy-6-all-trans-polyprenyl-1,4-benzoquinol <=> S-Adenosyl-L-homocysteine + 5-Methoxy-2-methyl-3-(all-trans-polyprenyl)benzene-1,4-diol (R09737, EC 2.1.1.201). Catalysed by demethylmenaquinone methyltransferase / 2-methoxy-6-polyprenyl-1,4-benzoquinol methylase: ubiE (BOV_A1004).
8) 5-Methoxy-2-methyl-3-(all-trans-polyprenyl)benzene-1,4-diol <=> 3-Demethylubiquinol. 5-Methoxy-2-methyl-3-(all-trans-polyprenyl)benzene-1,4-diol + Prephenate + Acceptor <=> 3-Demethylubiquinol + Phenylpyruvate + CO2 + Reduced acceptor (R13441, EC 1.97.1.15). Catalysed by 2-(all-trans-polyprenyl)phenol 6-hydroxylase (prephenate) UbiU: BOV_A0266; 2-(all-trans-polyprenyl)phenol 6-hydroxylase (prephenate) UbiV: BOV_A0265.
9) 3-Demethylubiquinol <=> Ubiquinol. S-Adenosyl-L-methionine + 3-Demethylubiquinol <=> S-Adenosyl-L-homocysteine + Ubiquinol (R12657, EC 2.1.1.64). Catalysed by 2-polyprenyl-6-hydroxyphenyl methylase / 3-demethylubiquinone-9 3-methyltransferase: ubiG.

De novo pyrimidine biosynthesis, glutamine (+ PRPP) => UMP (module M00051, partly present):
1) L-Glutamine <=> Carbamoyl phosphate. 2 ATP + L-Glutamine + HCO3- + H2O <=> 2 ADP + Orthophosphate + L-Glutamate + Carbamoyl phosphate (R00575, EC 6.3.5.5). Catalysed by carbamoyl-phosphate synthase large subunit: carB (BOV_1443); carbamoyl-phosphate synthase small subunit: carA (BOV_1439).
2) Carbamoyl phosphate <=> N-Carbamoyl-L-aspartate. Carbamoyl phosphate + L-Aspartate <=> Orthophosphate + N-Carbamoyl-L-aspartate (R01397, EC 2.1.3.2). Catalysed by aspartate carbamoyltransferase catalytic subunit: pyrB (BOV_A0564).
3) N-Carbamoyl-L-aspartate <=> (S)-Dihydroorotate. (S)-Dihydroorotate + H2O <=> N-Carbamoyl-L-aspartate (R01993, EC 3.5.2.3). Catalysed by dihydroorotase: pyrC-1 (BOV_0661), pyrC-2 (BOV_A0565).
4) (S)-Dihydroorotate <=> Orotate. (S)-Dihydroorotate + Quinone <=> Orotate + Hydroquinone (R01868, EC 1.3.5.2). Catalysed by dihydroorotate dehydrogenase: pyrD (BOV_0325).
5) Orotate + 5-Phospho-alpha-D-ribose 1-diphosphate <=> Orotidine 5'-phosphate. Orotidine 5'-phosphate + Diphosphate <=> Orotate + 5-Phospho-alpha-D-ribose 1-diphosphate (R01870, EC 2.4.2.10). Catalysed by orotate phosphoribosyltransferase: pyrE (BOV_0646).
6) Orotidine 5'-phosphate <=> UMP. Orotidine 5'-phosphate <=> UMP + CO2 (R00965, EC 4.1.1.23). Catalysed by orotidine-5'-phosphate decarboxylase: pyrF (BOV_2044).

Adenine ribonucleotide degradation, AMP => Urate (module M00958, partly present):
1) AMP <=> IMP. Reaction R00181. No gene is listed for this step.
2) IMP <=> Inosine. IMP + H2O <=> Inosine + Orthophosphate (R01126, EC 3.1.3.5). Catalysed by 5'/3'-nucleotidase: surE (BOV_0877).
3) From the substrate of step 1: AMP <=> Adenosine. AMP + H2O <=> Adenosine + Orthophosphate (R00183, EC 3.1.3.5). Catalysed by 5'/3'-nucleotidase: surE.
4) Adenosine <=> Inosine. Adenosine + H2O <=> Inosine + Ammonia (R01560, EC 3.5.4.4). Catalysed by purine-nucleoside/S-methyl-5'-thioadenosine phosphorylase / adenosine deaminase: BOV_1479.
5) Inosine <=> Hypoxanthine. Inosine + Orthophosphate <=> Hypoxanthine + alpha-D-Ribose 1-phosphate (R01863, EC 2.4.2.1). Catalysed by purine-nucleoside/S-methyl-5'-thioadenosine phosphorylase / adenosine deaminase: BOV_1479.
6) Hypoxanthine <=> Xanthine. Hypoxanthine + NAD+ + H2O <=> Xanthine + NADH + H+ (R01768, EC 1.17.1.4). Catalysed by xanthine dehydrogenase small subunit: xdhA (BOV_0365).
7) Xanthine <=> Urate. Xanthine + NAD+ + H2O <=> Urate + NADH + H+ (R02103, EC 1.17.1.4). Catalysed by xanthine dehydrogenase small subunit: xdhA.

Pyridoxal phosphate biosynthesis, erythrose-4P => pyridoxal-P (module M00124, partly present):
1) D-Erythrose 4-phosphate <=> 4-Phospho-D-erythronate. Reaction R01825. No gene is listed for this step.
2) 4-Phospho-D-erythronate <=> 2-Oxo-3-hydroxy-4-phosphobutanoate. Reaction R04210. No gene is listed for this step.
3) 2-Oxo-3-hydroxy-4-phosphobutanoate <=> O-Phospho-4-hydroxy-L-threonine. O-Phospho-4-hydroxy-L-threonine + 2-Oxoglutarate <=> 2-Oxo-3-hydroxy-4-phosphobutanoate + L-Glutamate (R05085, EC 2.6.1.52). Catalysed by phosphoserine aminotransferase: BOV_1631.
4) O-Phospho-4-hydroxy-L-threonine <=> 2-Amino-3-oxo-4-phosphonooxybutyrate. O-Phospho-4-hydroxy-L-threonine + NAD+ <=> 2-Amino-3-oxo-4-phosphonooxybutyrate + NADH + H+ (R05681, EC 1.1.1.262). Catalysed by 4-hydroxythreonine-4-phosphate dehydrogenase: pdxA (BOV_0675).
5) 2-Amino-3-oxo-4-phosphonooxybutyrate <=> 3-Amino-2-oxopropyl phosphate. 2-Amino-3-oxo-4-phosphonooxybutyrate <=> 3-Amino-2-oxopropyl phosphate + CO2 (R07406, EC 1.1.1.262). Catalysed by 4-hydroxythreonine-4-phosphate dehydrogenase: pdxA.
6) 3-Amino-2-oxopropyl phosphate <=> Pyridoxine phosphate. 3-Amino-2-oxopropyl phosphate + 1-Deoxy-D-xylulose 5-phosphate <=> Pyridoxine phosphate + Orthophosphate + 2 H2O (R05838, EC 2.6.99.2). Catalysed by pyridoxine 5-phosphate synthase: BOV_1341.
7) Pyridoxine phosphate <=> Pyridoxal phosphate. Pyridoxine phosphate + Oxygen <=> Hydrogen peroxide + Pyridoxal phosphate (R00278, EC 1.4.3.5). Catalysed by pyridoxamine 5'-phosphate oxidase: pdxH (BOV_0424).

Denitrification, nitrate => nitrogen (module M00529, partly present):
1) Nitrate <=> Nitrite. Nitrite + Acceptor + H2O <=> Nitrate + Reduced acceptor (R00798, EC 1.7.99.-). Catalysed by nitrate reductase / nitrite oxidoreductase, alpha subunit: BOV_A0275; nitrate reductase / nitrite oxidoreductase, beta subunit: narH (BOV_A0274); nitrate reductase gamma subunit: narI (BOV_A0272).
2) Nitrite <=> Nitric oxide. Nitric oxide + H2O + Ferricytochrome c <=> Nitrite + Ferrocytochrome c + H+ (R00783, EC 1.7.2.1). Catalysed by nitrite reductase (NO-forming): nirK (BOV_A0236). Alternatively: Nitric oxide + H2O + Oxidized azurin <=> Nitrite + Reduced azurin + H+ (R00785, EC 1.7.2.1). Catalysed by nitrite reductase (NO-forming): nirK.
3) Nitric oxide <=> Nitrous oxide. 2 Nitric oxide + 2 Ferrocytochrome c + 2 H+ <=> Nitrous oxide + 2 Ferricytochrome c + H2O (R00294, EC 1.7.2.5). Catalysed by nitric oxide reductase subunit C: norC (BOV_A0224).
4) Nitrous oxide <=> Nitrogen. Nitrogen + 2 Ferricytochrome c + H2O <=> Nitrous oxide + 2 Ferrocytochrome c + 2 H+ (R02804, EC 1.7.2.4). Catalysed by nitrous-oxide reductase: nosZ (BOV_A0251).

Betaine degradation, bacteria, betaine => pyruvate (module M00975, partly present):
1) Betaine <=> N,N-Dimethylglycine. Betaine + NADH + H+ + Oxygen <=> N,N-Dimethylglycine + NAD+ + Formaldehyde + H2O (R13016, EC 1.14.13.251). Catalysed by glycine betaine monooxygenase A: BOV_1416.
2) N,N-Dimethylglycine <=> Sarcosine. Reaction R01564 or R01565 or R13028. No gene is listed for this step.
3) Sarcosine <=> Glycine. Sarcosine + H2O + Oxygen <=> Glycine + Formaldehyde + Hydrogen peroxide (R00610, EC 1.5.3.1). Catalysed by sarcosine oxidase, subunit alpha: BOV_0224; sarcosine oxidase, subunit beta: BOV_0220, soxB (BOV_0222); sarcosine oxidase, subunit delta: soxD (BOV_0223). Alternatively: Sarcosine + Tetrahydrofolate + Oxygen <=> Glycine + 5,10-Methylenetetrahydrofolate + Hydrogen peroxide (R12967, EC 1.5.3.24). Catalysed by sarcosine oxidase, subunit alpha: BOV_0224; sarcosine oxidase, subunit beta: BOV_0220, soxB; sarcosine oxidase, subunit delta: soxD.
4) Glycine <=> L-Serine. 5,10-Methylenetetrahydrofolate + Glycine + H2O <=> Tetrahydrofolate + L-Serine (R00945, EC 2.1.2.1). Catalysed by glycine hydroxymethyltransferase: glyA (BOV_0758).
5) L-Serine <=> Pyruvate. L-Serine <=> Pyruvate + Ammonia (R00220, EC 4.3.1.17). Catalysed by L-serine dehydratase: sdaA (BOV_1134).

Methylcitrate cycle (module M00982, partly present):
1) Oxaloacetate + Propanoyl-CoA <=> 2-Methylcitrate. Reaction R00931. No gene is listed for this step.
2) 2-Methylcitrate <=> 2-Methyl-trans-aconitate. Reaction R11263. No gene is listed for this step.
3) 2-Methyl-trans-aconitate <=> (Z)-But-2-ene-1,2,3-tricarboxylate. Reaction R11264. No gene is listed for this step.
4) (Z)-But-2-ene-1,2,3-tricarboxylate <=> (2S,3R)-3-Hydroxybutane-1,2,3-tricarboxylate. (2S,3R)-3-Hydroxybutane-1,2,3-tricarboxylate <=> (Z)-But-2-ene-1,2,3-tricarboxylate + H2O (R04425, EC 4.2.1.99). Catalysed by aconitate hydratase A / 2-methylisocitrate dehydratase: acnA.
5) (2S,3R)-3-Hydroxybutane-1,2,3-tricarboxylate <=> Succinate. (2S,3R)-3-Hydroxybutane-1,2,3-tricarboxylate <=> Pyruvate + Succinate (R00409, EC 4.1.3.30). Catalysed by isocitrate/methylisocitrate lyase: aceA.
6) Succinate <=> Fumarate. Reaction R02164 (sdhA, sdhB, BOV_1832, sdhD), as in step 8 of module M00009.
7) Fumarate <=> (S)-Malate. Reaction R01082 (fumB, fumC), as in step 9 of module M00009.
8) (S)-Malate <=> Oxaloacetate. Reaction R00342 (mdh), as in step 10 of module M00009.

Glucuronate degradation, glucuronate => pyruvate + glyceraldehyde-3P (module M00061, partly present):
1) D-Glucuronate <=> D-Fructuronate. Reaction R01482. No gene is listed for this step.
2) D-Fructuronate <=> D-Mannonate. D-Mannonate + NAD+ <=> D-Fructuronate + NADH + H+ (R02454, EC 1.1.1.57). Catalysed by fructuronate reductase: BOV_A0761.
3) D-Mannonate <=> 2-Dehydro-3-deoxy-D-gluconate. D-Mannonate <=> 2-Dehydro-3-deoxy-D-gluconate + H2O (R05606, EC 4.2.1.8). Catalysed by mannonate dehydratase: uxuA (BOV_A0764).
4) 2-Dehydro-3-deoxy-D-gluconate <=> 2-Dehydro-3-deoxy-6-phospho-D-gluconate. ATP + 2-Dehydro-3-deoxy-D-gluconate <=> ADP + 2-Dehydro-3-deoxy-6-phospho-D-gluconate (R01541, EC 2.7.1.45). Catalysed by 2-dehydro-3-deoxygluconokinase: BOV_0849.
5) 2-Dehydro-3-deoxy-6-phospho-D-gluconate <=> Pyruvate + D-Glyceraldehyde 3-phosphate. Reaction R05605 (eda), as in step 4 of module M00008.

Pantothenate biosynthesis, valine/L-aspartate => pantothenate (module M00119, partly present):
1) L-Valine <=> 3-Methyl-2-oxobutanoic acid. Reaction R01214 (BOV_A0626), as in step 5 of module M00019.
2) 3-Methyl-2-oxobutanoic acid <=> 2-Dehydropantoate. 5,10-Methylenetetrahydrofolate + 3-Methyl-2-oxobutanoic acid + H2O <=> Tetrahydrofolate + 2-Dehydropantoate (R01226, EC 2.1.2.11). Catalysed by 3-methyl-2-oxobutanoate hydroxymethyltransferase: panB (BOV_0347).
3) 2-Dehydropantoate <=> (R)-Pantoate. Reaction R02472. No gene is listed for this step.
4) New starting compound: L-Aspartate <=> beta-Alanine. L-Aspartate <=> beta-Alanine + CO2 (R00489, EC 4.1.1.15). Catalysed by glutamate decarboxylase: BOV_A0309.
5) (R)-Pantoate + beta-Alanine <=> Pantothenate. ATP + (R)-Pantoate + beta-Alanine <=> AMP + Diphosphate + Pantothenate (R02473, EC 6.3.2.1). Catalysed by pantoate--beta-alanine ligase: panC (BOV_0346).

Assimilatory sulfate reduction, sulfate => H2S (module M00176, partly present):
1) Sulfate <=> Adenylyl sulfate. ATP + Sulfate <=> Diphosphate + Adenylyl sulfate (R00529, EC 2.7.7.4). Catalysed by bifunctional enzyme CysN/CysC: cysNC (BOV_0186); sulfate adenylyltransferase subunit 2: cysD (BOV_0185).
2) Adenylyl sulfate <=> 3'-Phosphoadenylyl sulfate. ATP + Adenylyl sulfate <=> ADP + 3'-Phosphoadenylyl sulfate (R00509, EC 2.7.1.25). Catalysed by bifunctional enzyme CysN/CysC: cysNC.
3) 3'-Phosphoadenylyl sulfate <=> Sulfite. Thioredoxin + 3'-Phosphoadenylyl sulfate <=> Thioredoxin disulfide + Sulfite + Adenosine 3',5'-bisphosphate (R02021, EC 1.8.4.8). Catalysed by phosphoadenosine phosphosulfate reductase: cysH (BOV_0176).
4) Sulfite <=> Hydrogen sulfide. Hydrogen sulfide + 3 NADP+ + 3 H2O <=> Sulfite + 3 NADPH + 3 H+ (R00858, EC 1.8.1.2). Catalysed by sulfite reductase (NADPH) hemoprotein beta-component: cysI (BOV_0175).

Galactonate degradation, De Ley-Doudoroff pathway, galactonate => glycerate-3P (module M00552, partly present):
1) D-Galactonate <=> 2-Dehydro-3-deoxy-D-galactonate. Reaction R03033. No gene is listed for this step.
2) 2-Dehydro-3-deoxy-D-galactonate <=> 2-Dehydro-3-deoxy-6-phospho-D-galactonate. ATP + 2-Dehydro-3-deoxy-D-galactonate <=> ADP + 2-Dehydro-3-deoxy-6-phospho-D-galactonate (R03387, EC 2.7.1.58). Catalysed by 2-dehydro-3-deoxygalactonokinase: dgoK (BOV_A0881).
3) 2-Dehydro-3-deoxy-6-phospho-D-galactonate <=> D-Glyceraldehyde 3-phosphate. 2-Dehydro-3-deoxy-6-phospho-D-galactonate <=> Pyruvate + D-Glyceraldehyde 3-phosphate (R01064, EC 4.1.2.21). Catalysed by 2-dehydro-3-deoxyphosphogalactonate aldolase: BOV_A0880.
4) D-Glyceraldehyde 3-phosphate <=> 3-Phospho-D-glyceroyl phosphate. Reaction R01061 (gap), as in step 2 of module M00002.
5) 3-Phospho-D-glyceroyl phosphate <=> 3-Phospho-D-glycerate. Reaction R01512 (pgk), as in step 3 of module M00002.

Guanine ribonucleotide degradation, GMP => Urate (module M00959, partly present):
1) GMP <=> Guanosine. GMP + H2O <=> Guanosine + Orthophosphate (R01227, EC 3.1.3.5). Catalysed by 5'/3'-nucleotidase: surE.
2) Guanosine <=> Guanine. Guanosine + Orthophosphate <=> Guanine + alpha-D-Ribose 1-phosphate (R02147, EC 2.4.2.1). Catalysed by purine-nucleoside/S-methyl-5'-thioadenosine phosphorylase / adenosine deaminase: BOV_1479.
3) Guanine <=> Xanthine. Guanine + H2O <=> Xanthine + Ammonia (R01676, EC 3.5.4.3). Catalysed by guanine deaminase: guaD (BOV_0370).
4) Xanthine <=> Urate. Reaction R02103 (xdhA), as in step 7 of module M00958.

Phenylalanine biosynthesis, chorismate => phenylpyruvate => phenylalanine (module M00024, partly present):
1) Chorismate <=> Prephenate (R01715, EC 5.4.99.5). Catalysed by chorismate mutase: BOV_1757.
2) Prephenate <=> Phenylpyruvate. Prephenate <=> Phenylpyruvate + H2O + CO2 (R01373, EC 4.2.1.51). Catalysed by prephenate dehydratase: pheA (BOV_0037).
3) Phenylpyruvate <=> L-Phenylalanine. L-Phenylalanine + 2-Oxoglutarate <=> Phenylpyruvate + L-Glutamate (R00694, EC 2.6.1.1, 2.6.1.9). Catalysed by aspartate aminotransferase: aspC (BOV_1448); histidinol-phosphate aminotransferase: BOV_0630, hisC.

GABA biosynthesis, prokaryotes, putrescine => GABA (module M00136, partly present):
1) Putrescine <=> gamma-L-Glutamylputrescine. Reaction R07414. No gene is listed for this step.
2) gamma-L-Glutamylputrescine <=> gamma-Glutamyl-gamma-aminobutyraldehyde. gamma-L-Glutamylputrescine + H2O + Oxygen <=> gamma-Glutamyl-gamma-aminobutyraldehyde + Ammonia + Hydrogen peroxide (R07415, EC 1.4.3.-). Catalysed by gamma-glutamylputrescine oxidase: BOV_A0717.
3) gamma-Glutamyl-gamma-aminobutyraldehyde <=> 4-(L-gamma-Glutamylamino)butanoate. gamma-Glutamyl-gamma-aminobutyraldehyde + NAD+ + H2O <=> 4-(L-gamma-Glutamylamino)butanoate + NADH + H+ (R07417, EC 1.2.1.99). Catalysed by 4-(gamma-glutamylamino)butanal dehydrogenase: BOV_A1074. Alternatively: gamma-Glutamyl-gamma-aminobutyraldehyde + NADP+ + H2O <=> 4-(L-gamma-Glutamylamino)butanoate + NADPH + H+ (R07418, EC 1.2.1.99). Catalysed by 4-(gamma-glutamylamino)butanal dehydrogenase: BOV_A1074.
4) 4-(L-gamma-Glutamylamino)butanoate <=> 4-Aminobutanoate. Reaction R07419. No gene is listed for this step.

CMP-KDO biosynthesis, ribulose-5P => CMP-KDO (module M00063, partly present):
1) D-Ribulose 5-phosphate <=> D-Arabinose 5-phosphate. D-Arabinose 5-phosphate <=> D-Ribulose 5-phosphate (R01530, EC 5.3.1.13). Catalysed by arabinose-5-phosphate isomerase: BOV_A0068.
2) D-Arabinose 5-phosphate <=> 3-Deoxy-D-manno-octulosonate 8-phosphate. 3-Deoxy-D-manno-octulosonate 8-phosphate + Orthophosphate <=> Phosphoenolpyruvate + D-Arabinose 5-phosphate + H2O (R03254, EC 2.5.1.55). Catalysed by 2-dehydro-3-deoxyphosphooctonate aldolase (KDO 8-P synthase): kdsA (BOV_1093).
3) 3-Deoxy-D-manno-octulosonate 8-phosphate <=> 3-Deoxy-D-manno-octulosonate. Reaction R03350. No gene is listed for this step.
4) 3-Deoxy-D-manno-octulosonate <=> CMP-3-deoxy-D-manno-octulosonate. CTP + 3-Deoxy-D-manno-octulosonate <=> Diphosphate + CMP-3-deoxy-D-manno-octulosonate (R03351, EC 2.7.7.38). Catalysed by 3-deoxy-manno-octulosonate cytidylyltransferase (CMP-KDO synthetase): kdsB (BOV_0038).

C1-unit interconversion, prokaryotes (module M00140, partly present):
1) Tetrahydrofolate <=> 5,10-Methylenetetrahydrofolate. Reaction R00945 (glyA), as in step 4 of module M00975.
2) 5,10-Methylenetetrahydrofolate <=> 5,10-Methenyltetrahydrofolate. 5,10-Methylenetetrahydrofolate + NADP+ <=> 5,10-Methenyltetrahydrofolate + NADPH (R01220, EC 1.5.1.5). Catalysed by methylenetetrahydrofolate dehydrogenase (NADP+) / methenyltetrahydrofolate cyclohydrolase: folD (BOV_A0731).
3) 5,10-Methenyltetrahydrofolate <=> 10-Formyltetrahydrofolate. 5,10-Methenyltetrahydrofolate + H2O <=> 10-Formyltetrahydrofolate + H+ (R01655, EC 3.5.4.9). Catalysed by methylenetetrahydrofolate dehydrogenase (NADP+) / methenyltetrahydrofolate cyclohydrolase: folD.
4) 10-Formyltetrahydrofolate <=> Tetrahydrofolate. Reaction R00943. No gene is listed for this step.

Isoleucine biosynthesis, pyruvate => 2-oxobutanoate (module M00535, partly present):
1) Pyruvate <=> (R)-2-Methylmalate. Reaction R07399. No gene is listed for this step.
2) (R)-2-Methylmalate <=> 2-Methylmaleate. (R)-2-Methylmalate <=> 2-Methylmaleate + H2O (R03896, EC 4.2.1.35). Catalysed by 3-isopropylmalate/(R)-2-methylmalate dehydratase large subunit: leuC; 3-isopropylmalate/(R)-2-methylmalate dehydratase small subunit: leuD.
3) 2-Methylmaleate <=> D-erythro-3-Methylmalate. 2-Methylmaleate + H2O <=> D-erythro-3-Methylmalate (R03898, EC 4.2.1.35). Catalysed by 3-isopropylmalate/(R)-2-methylmalate dehydratase large subunit: leuC; 3-isopropylmalate/(R)-2-methylmalate dehydratase small subunit: leuD.
4) D-erythro-3-Methylmalate <=> 2-Oxobutanoate. 2-Oxobutanoate + CO2 + NADH + H+ <=> D-erythro-3-Methylmalate + NAD+ (R00994, EC 1.1.1.85). Catalysed by 3-isopropylmalate dehydrogenase: leuB.

Hydroxyproline degradation, trans-4-hydroxy-L-proline => 2-oxoglutarate (module M00948, partly present):
1) Hydroxyproline <=> cis-4-Hydroxy-D-proline (R03296, EC 5.1.1.8). Catalysed by 4-hydroxyproline epimerase: BOV_1726.
2) cis-4-Hydroxy-D-proline <=> 1-Pyrroline-4-hydroxy-2-carboxylate. Reaction R11428. No gene is listed for this step.
3) 1-Pyrroline-4-hydroxy-2-carboxylate <=> 2,5-Dioxopentanoate. 1-Pyrroline-4-hydroxy-2-carboxylate + H2O <=> 2,5-Dioxopentanoate + Ammonia (R02280, EC 3.5.4.22). Catalysed by 1-pyrroline-4-hydroxy-2-carboxylate deaminase: BOV_A0218.
4) 2,5-Dioxopentanoate <=> 2-Oxoglutarate. 2,5-Dioxopentanoate + NADP+ + H2O <=> 2-Oxoglutarate + NADPH + H+ (R00264, EC 1.2.1.3). Catalysed by aldehyde dehydrogenase (NAD+): BOV_A0631, BOV_A0956.

Thiamine salvage pathway, HMP/HET => TMP (module M00899, partly present):
1) 5-(2-Hydroxyethyl)-4-methylthiazole <=> 4-Methyl-5-(2-phosphooxyethyl)thiazole. Reaction R04448. No gene is listed for this step.
2) New starting compound: 4-Amino-5-hydroxymethyl-2-methylpyrimidine <=> 4-Amino-2-methyl-5-(phosphooxymethyl)pyrimidine. ATP + 4-Amino-5-hydroxymethyl-2-methylpyrimidine <=> ADP + 4-Amino-2-methyl-5-(phosphooxymethyl)pyrimidine (R03471, EC 2.7.1.49). Catalysed by hydroxymethylpyrimidine/phosphomethylpyrimidine kinase: thiD (BOV_0209).
3) 4-Amino-2-methyl-5-(phosphooxymethyl)pyrimidine <=> 4-Amino-5-hydroxymethyl-2-methylpyrimidine diphosphate. ATP + 4-Amino-2-methyl-5-(phosphooxymethyl)pyrimidine <=> ADP + 4-Amino-5-hydroxymethyl-2-methylpyrimidine diphosphate (R04509, EC 2.7.4.7). Catalysed by hydroxymethylpyrimidine/phosphomethylpyrimidine kinase: thiD.
4) 4-Amino-5-hydroxymethyl-2-methylpyrimidine diphosphate + 4-Methyl-5-(2-phosphooxyethyl)thiazole <=> Thiamin monophosphate. 4-Amino-5-hydroxymethyl-2-methylpyrimidine diphosphate + 4-Methyl-5-(2-phosphooxyethyl)thiazole <=> Diphosphate + Thiamin monophosphate (R03223, EC 2.5.1.3). Catalysed by thiamine-phosphate pyrophosphorylase: BOV_0205, BOV_1650.

UDP-MurNAc biosynthesis, anhMurNAc => UDP-MurNAc (module M00996, partly present):
1) 1,6-Anhydro-N-acetyl-beta-muramate <=> N-Acetylmuramic acid 6-phosphate. ATP + 1,6-Anhydro-N-acetyl-beta-muramate + H2O <=> ADP + N-Acetylmuramic acid 6-phosphate (R12755, EC 2.7.1.170). Catalysed by anhydro-N-acetylmuramic acid kinase: BOV_0922.
2) N-Acetylmuramic acid 6-phosphate <=> N-Acetylmuramate. Reaction R11785. No gene is listed for this step.
3) N-Acetylmuramate <=> N-Acetylmuramic acid alpha-1-phosphate. N-Acetylmuramate + ATP <=> N-Acetylmuramic acid alpha-1-phosphate + ADP (R11024, EC 2.7.1.221). Catalysed by N-acetylmuramate 1-kinase: BOV_2017.
4) N-Acetylmuramic acid alpha-1-phosphate <=> UDP-N-acetylmuramate. N-Acetylmuramic acid alpha-1-phosphate + UTP <=> UDP-N-acetylmuramate + Diphosphate (R11025, EC 2.7.7.99). Catalysed by N-acetyl-alpha-D-muramate 1-phosphate uridylyltransferase: BOV_2018.

C10-C20 isoprenoid biosynthesis, bacteria (module M00364, partly present):
1) Dimethylallyl diphosphate + Isopentenyl diphosphate <=> Geranyl diphosphate. Dimethylallyl diphosphate + Isopentenyl diphosphate <=> Diphosphate + Geranyl diphosphate (R01658, EC 2.5.1.1). Catalysed by farnesyl diphosphate synthase: ispA (BOV_1712).
2) Geranyl diphosphate + Isopentenyl diphosphate <=> trans,trans-Farnesyl diphosphate. Geranyl diphosphate + Isopentenyl diphosphate <=> Diphosphate + trans,trans-Farnesyl diphosphate (R02003, EC 2.5.1.10). Catalysed by farnesyl diphosphate synthase: ispA.
3) trans,trans-Farnesyl diphosphate + Isopentenyl diphosphate <=> Geranylgeranyl diphosphate. Reaction R02061. No gene is listed for this step.

Methionine degradation (module M00035, partly present):
1) L-Methionine <=> S-Adenosyl-L-methionine. Orthophosphate + Diphosphate + S-Adenosyl-L-methionine <=> ATP + L-Methionine + H2O (R00177, EC 2.5.1.6). Catalysed by S-adenosylmethionine synthetase: metK (BOV_2072).
2) S-Adenosyl-L-methionine <=> S-Adenosyl-L-homocysteine. Reaction R04858. No gene is listed for this step.
3) S-Adenosyl-L-homocysteine <=> L-Homocysteine. S-Adenosyl-L-homocysteine + H2O <=> Adenosine + L-Homocysteine (R00192, EC 3.13.2.1). Catalysed by adenosylhomocysteinase: ahcY (BOV_2015).
4) L-Serine + L-Homocysteine <=> L-Cystathionine. Reaction R01290. No gene is listed for this step.

Galactose degradation, Leloir pathway, galactose => alpha-D-glucose-1P (module M00632, partly present):
1) D-Galactose <=> alpha-D-Galactose (R10619, EC 5.1.3.3). Catalysed by aldose 1-epimerase: galM (BOV_0850).
2) alpha-D-Galactose <=> alpha-D-Galactose 1-phosphate. Reaction R01092. No gene is listed for this step.
3) alpha-D-Galactose 1-phosphate + UDP-glucose <=> UDP-alpha-D-galactose + D-Glucose 1-phosphate. Reaction R00955. No gene is listed for this step.
